One subsystem of SRR9220700.asm1 (Gibbons-Lab/2021_microbiome_course_data), a genome-scale metabolic model of an organism or community that the file does not name: 16 reactions.
The model file names no subsystems; reactions are grouped by the subsystem or pathway that their identifiers have in BiGG, VMH, KEGG or MetaCyc, so a group may be only a fragment of its pathway.

- 1,4-alpha-D-glucan [extracellular space] → 1,4-alpha-D-glucan [periplasm]. 1,4-alpha-D-glucan transport via diffusion (extracellular to periplasm) irreversible (EC 2.4.1.161), no gene assigned.
- 2,5-diketo-D-gluconate [extracellular space] ⇌ 2,5-diketo-D-gluconate [periplasm]. 2 5 diketo D gluconate transport via diffusion  extracellular to periplasm, no gene assigned.
- 3-Oxoadipate [extracellular space] ⇌ 3-Oxoadipate [periplasm]. 3OXOADPt LPAREN ex RPAREN, no gene assigned.
- 5-Aminopentanoate [extracellular space] ⇌ 5-Aminopentanoate [periplasm]. D amino valeric acid transport via diffusion  extracellular to periplasm, no gene assigned.
- Cellulose (n=4 repeating units) [periplasm] → Cellulose (n=4 repeating units) [extracellular space]. Cellulose export system, no gene assigned.
- Deoxyadenosine [extracellular space] ⇌ Deoxyadenosine [periplasm]. Deoxyadenosine transport via diffusion (extracellular to periplasm), no gene assigned.
- Deoxycytidine [extracellular space] ⇌ Deoxycytidine [periplasm]. Deoxycytidine transport via diffusion (extracellular to periplasm), no gene assigned.
- Deoxyuridine [extracellular space] ⇌ Deoxyuridine [periplasm]. Deoxyuridine transport via diffusion (extracellular to periplasm), no gene assigned.
- Fe(III)dicitrate [extracellular space] + H+ [periplasm] → Fe(III)dicitrate [periplasm] + H+ [cytosol]. Ferric-dicitrate transport via ton system (extracellular), no gene assigned.
- Fe-enterobactin [extracellular space] + H+ [periplasm] → Fe-enterobactin [periplasm] + H+ [cytosol]. Fe-enterobactin transport via ton system (extracellular), no gene assigned.
- Indole 3 acetate [periplasm] ⇌ Indole 3 acetate [extracellular space]. Indole 3 acetate transport  exterior, no gene assigned.
- Inosine [extracellular space] ⇌ Inosine [periplasm]. Inosine transport via diffusion (extracellular to periplasm), no gene assigned.
- Maltose [extracellular space] → Maltose [periplasm]. MaltoseMaltotriose transport via diffusion (extracellular to periplasm) irreversible, no gene assigned.
- Phenylethyl alcohol [extracellular space] ⇌ Phenylethyl alcohol [periplasm]. Phenylethanol transport difusion, no gene assigned.
- 3 hydroxy cis myristol 7 en [periplasm] ⇌ 3 hydroxy cis myristol 7 en [extracellular space]. R 3 Hydroxy acid transport diffusion C141  extracellularperiplasm, no gene assigned.
- H+ [periplasm] + Salmochelin-S4-Fe-III [extracellular space] → H+ [cytosol] + Salmochelin-S4-Fe-III [periplasm]. Salmochelin S4 Fe III transport via ton system extracellular, no gene assigned.

Subsystem: Transport, Outer Membrane